One subsystem of E. coli iJR904 (bioasp/meneco-pp), a genome-scale metabolic model of an organism or community that the file does not name: 13 reactions.
The model file names no subsystems; reactions are grouped by the subsystem or pathway that their identifiers have in BiGG, VMH, KEGG or MetaCyc, so a group may be only a fragment of its pathway.

1. Pyruvate dehydrogenase, EC 1.2.1, 1.2.1.51, 1.2.4.1
   CoA + NAD+ + Pyruvate → CO2 + Acetyl-CoA + NADH  (cytosol)

2. Phosphoglycerate kinase, EC 2.7.2.3
   3-Phospho-D-glycerate + ATP C10H12N5O13P3 ⇌ ADP C10H12N5O10P2 + 3-Phospho-D-glyceroyl phosphate  (cytosol)

3. Glyceraldehyde-3-phosphate dehydrogenase, EC 1.2.1.12, 1.2.1.59
   Glyceraldehyde 3-phosphate + NAD+ + Phosphate ⇌ H+ + 3-Phospho-D-glyceroyl phosphate + NADH  (cytosol)

4. Fructose-bisphosphate aldolase, EC 4.1.2.13
   D-Fructose 1,6-bisphosphate ⇌ Glyceraldehyde 3-phosphate + Dihydroxyacetone phosphate  (cytosol)

5. Triose-phosphate isomerase, EC 5.3.1.1
   Dihydroxyacetone phosphate ⇌ Glyceraldehyde 3-phosphate  (cytosol)

6. Glucose-6-phosphate phosphatase, EC 3.1.3.58, 3.1.3.9
   D-Glucose 6-phosphate + H2O → Phosphate + glc-D  (cytosol)

7. Hexokinase (D-glucose:ATP), EC 2.7.1.1, 2.7.1.2
   ATP C10H12N5O13P3 + glc-D → ADP C10H12N5O10P2 + H+ + D-Glucose 6-phosphate  (cytosol)

8. Glucose-6-phosphate isomerase, EC 5.3.1.9
   D-Glucose 6-phosphate ⇌ D-Fructose 6-phosphate  (cytosol)

9. Phosphofructokinase, EC 2.7.1.11
   ATP C10H12N5O13P3 + D-Fructose 6-phosphate → ADP C10H12N5O10P2 + H+ + D-Fructose 1,6-bisphosphate  (cytosol)

10. 1,4-alpha-glucan branching enzyme (glycogen -> bglycogen), EC 2.4.1.18
   Glycogen C6H10O5 → Branching glycogen  (cytosol)

11. Glycogen phosphorylase, EC 2.4.1.1
   Branching glycogen + Phosphate → D-Glucose 1-phosphate  (cytosol)

12. Glucose-1-phosphate adenylyltransferase, EC 2.7.7.27
   ATP C10H12N5O13P3 + D-Glucose 1-phosphate + H+ → ADPglucose C16H23N5O15P2 + Diphosphate  (cytosol)

13. Glycogen synthase (ADPGlc), EC 2.4.1.21
   ADPglucose C16H23N5O15P2 → Glycogen C6H10O5 + ADP C10H12N5O10P2 + H+  (cytosol)

Subsystem: Glycolysis / Gluconeogenesis